Organism: Saccharomyces cerevisiae
Category: Metabolic

Description:
The biosynthesis of cardiolipin (CL) begins in the endoplasmic reticulum. Glycerone phosphate interacts with an NADPH resulting in the release of NADP and glycerol 3-phosphate. Glycerol 3-phosphate reacts with glycerol-3-phosphate O-acyltransferase resulting in the release of 1-acyl-sn-glycerol 3-phosphate (lysophosphatidic acid or LysoPA). The resulting compound reacts with an acyl-CoA via lysophosphatidate acyltransferase, resulting in the release of a phosphatidic acid (PA or 1,2-diacyl-sn-glycerol 3-phosphate). Phosphatidic acid is transported to the mitochondrial outer membrane. Once in, it gets transported into the mitochondrial inner membrane. The phosphatidic acid reacts with cytidine triphosphate through a phosphatidate cytidyltransferase resulting in the release of a CDP-diacylglycerol (CDP-DG). The resulting compound reacts with a glycerol 3-phosphate through a CDP-diacylglycerol-glycerol-3-phosphate 3-phosphatidyltransferase resulting in the release of cytidine monophosphate and phosphatidylglycerophosphate (PGP). PGP reacts with phosphatidylglycerophosphatase GEP4 resulting in the release of phosphatidylglycerol (PG). PG reacts with a CDP-DG through a cardiolipin synthase resulting in the release of CL and cytidine monophosphate. Cardiolipin remodelling begins with the removal of an acyl chain to form 1-monolysocardiolipin (1-MLCL) via the lipase Cld1p. This is followed by the enzyme Taz1p transferring an acyl chain from a phospholipid (e.g. phosphatidylcholine) to reform cardiolipin.

Proteins:
Glycerol-3-phosphate O-acyltransferase 2 (GPT2, P36148); Glycerol-3-phosphate O-acyltransferase 1 (SCT1, P32784); acyl-CoA:lyso-phospholipid acyltransferase (ALE1, Q08548); Probable 1-acyl-sn-glycerol-3-phosphate acyltransferase (SLC1, P33333); Lipase 4 (TGL4, P36165); Lysophosphatidic acid:oleoyl-CoA acyltransferase 1 (LOA1, Q06508); Lipase 5 (TGL5, Q12043); CDP-diacylglycerol--glycerol-3-phosphate 3-phosphatidyltransferase (PGS1, P25578); Phosphatidate cytidylyltransferase, mitochondrial (TAM41, P53230); Phosphatidylglycerophosphatase GEP4, mitochondrial (GEP4, P38812); Protein UPS1, mitochondrial (UPS1, Q05776); Mitochondrial distribution and morphology protein 34 (MDM34, P53083); Phosphatidate cytidylyltransferase (CDS1, P38221); Mitochondrial distribution and morphology protein 35 (MDM35, O60200); Maintenance of mitochondrial morphology protein 1 (MMM1, P41800); Mitochondrial distribution and morphology protein 10 (MDM10, P18409); Mitochondrial distribution and morphology protein 12 (MDM12, Q92328); Cardiolipin synthase (CMP-forming) (CRD1, Q07560); lipase Cldp1 (CENPK1137D_3078, N1P9W4); transacylase Taz1p (CENPK1137D_1833, N1NWI7)

Metabolites:
(2E)-Hexadecenoyl-CoA; 1-MLCL(0:0/16:0/16:0/16:0); 1-palmitoylglycerol 3-phosphate; 2-MLCL(16:0/16:0/16:0/0:0); CDP-DG(14:1(9Z)/14:1(9Z)); CDP-DG(16:0/16:0); CL(14:1(9Z)/14:1(9Z)/20:1(13Z)/22:1(11Z)); Coenzyme A; Cytidine monophosphate; Cytidine triphosphate; Glycerol 3-phosphate; Glycerone phosphate; Hydrogen Ion; NADP; NADPH; PA(14:1(9Z)/14:1(9Z)); PG(16:0/16:0); PGP(16:0/16:0); Palmityl-CoA; Phosphate; Pyrophosphate; Water

Reactions and transport:
1. Hydrogen Ion + Glycerone phosphate + NADPH => NADP + Glycerol 3-phosphate
2. (2E)-Hexadecenoyl-CoA + Glycerol 3-phosphate => Coenzyme A + 1-palmitoylglycerol 3-phosphate; catalyst: Glycerol-3-phosphate O-acyltransferase (GPT2, SCT1)
3. Palmityl-CoA + 1-palmitoylglycerol 3-phosphate => Coenzyme A + PA(14:1(9Z)/14:1(9Z)); catalyst: oleoyl-CoA: lysophosphatidate acyltransferase (LOA1, ALE1, TGL4, SLC1, TGL5)
4. Transport: PA(14:1(9Z)/14:1(9Z)) [Mitochondrial Outer Membrane] => PA(14:1(9Z)/14:1(9Z)) [Inner Membrane]; transporter: Ups1/Mdm35p heterodimer (UPS1, MDM35)
5. Transport: PA(14:1(9Z)/14:1(9Z)) [Endoplasmic Reticulum] => PA(14:1(9Z)/14:1(9Z)) [Mitochondrial Outer Membrane]; transporter: ERMES COMPLEX (MMM1, MDM12, MDM10, MDM34)
6. Cytidine triphosphate + Hydrogen Ion + PA(14:1(9Z)/14:1(9Z)) => CDP-DG(14:1(9Z)/14:1(9Z)) + Pyrophosphate; catalyst: Phosphatidate cytidylyltransferase (CDS1, TAM41); EC 2.7.7.41
7. CDP-DG(14:1(9Z)/14:1(9Z)) + Glycerol 3-phosphate => Cytidine monophosphate + PGP(16:0/16:0) + Hydrogen Ion; catalyst: CDP-diacylglycerol--glycerol-3-phosphate 3-phosphatidyltransferase (PGS1); EC 2.7.8.5
8. Water + PGP(16:0/16:0) => PG(16:0/16:0) + Phosphate; catalyst: Phosphatidylglycerophosphatase GEP4, mitochondrial (GEP4); EC 3.1.3.27
9. PG(16:0/16:0) + CDP-DG(16:0/16:0) => Cytidine monophosphate + CL(14:1(9Z)/14:1(9Z)/20:1(13Z)/22:1(11Z)) + Hydrogen Ion; catalyst: Cardiolipin synthase (CMP-forming) (CRD1); EC 2.7.8.41
10. CL(14:1(9Z)/14:1(9Z)/20:1(13Z)/22:1(11Z)) => CL(14:1(9Z)/14:1(9Z)/20:1(13Z)/22:1(11Z)) (the change is not specified)
11. CL(14:1(9Z)/14:1(9Z)/20:1(13Z)/22:1(11Z)) => 1-MLCL(0:0/16:0/16:0/16:0); catalyst: lipase Cldp1 (CENPK1137D_3078)
12. 1-MLCL(0:0/16:0/16:0/16:0) => 2-MLCL(16:0/16:0/16:0/0:0)
13. 2-MLCL(16:0/16:0/16:0/0:0) => 2-MLCL(16:0/16:0/16:0/0:0) (the change is not specified)
14. 2-MLCL(16:0/16:0/16:0/0:0) => CL(14:1(9Z)/14:1(9Z)/20:1(13Z)/22:1(11Z)); catalyst: transacylase Taz1p (CENPK1137D_1833)

Pathway: Cardiolipin Biosynthesis CL(14:1(9Z)/14:1(9Z)/20:1(13Z)/22:1(11Z)) (SMP0009840, PW010698)